# Cardiolipin Biosynthesis CL(18:4(6Z,9Z,12Z,15Z)/20:5(5Z,8Z,11Z,14Z,17Z)/16:0/18:4(6Z,9Z,12Z,15Z)) (SMP0220264)

Organism: Homo sapiens
Category: Metabolite Pathway / Metabolic

## Description
Cardiolipin (CL) is an important component of the inner mitochondrial membrane where it constitutes about 20% of the total lipid composition. It is essential for the optimal function of numerous enzymes that are involved in mitochondrial energy metabolism (Wikipedia). Cardiolipin biosynthesis occurs mainly in the mitochondria, but there also exists an alternative synthesis route for CDP-diacylglycerol that takes place in the endoplasmic reticulum. This second route may supplement this pathway. All membrane-localized enzymes are coloured dark green in the image. First, dihydroxyacetone phosphate (or glycerone phosphate) from glycolysis is used by the cytosolic enzyme glycerol-3-phosphate dehydrogenase [NAD(+)] to synthesize sn-glycerol 3-phosphate. Second, the mitochondrial outer membrane enzyme glycerol-3-phosphate acyltransferase esterifies an acyl-group to the sn-1 position of sn-glycerol 3-phosphate to form 1-acyl-sn-glycerol 3-phosphate (lysophosphatidic acid or LPA). Third, the enzyme 1-acyl-sn-glycerol-3-phosphate acyltransferase converts LPA into phosphatidic acid (PA or 1,2-diacyl-sn-glycerol 3-phosphate) by esterifying an acyl-group to the sn-2 position of the glycerol backbone. PA is then transferred to the inner mitochondrial membrane to continue cardiolipin synthesis. Fourth, magnesium-dependent phosphatidate cytidylyltransferase catalyzes the conversion of PA into CDP-diacylglycerol. Fifth, CDP-diacylglycerol--glycerol-3-phosphate 3-phosphatidyltransferase synthesizes phosphatidylglycerophosphate (PGP). Sixth, phosphatidylglycerophosphatase and protein-tyrosine phosphatase dephosphorylates PGP to form phosphatidylglycerol (PG). Last, cardiolipin synthase catalyzes the synthesis of cardiolipin by transferring a phosphatidyl group from a second CDP-diacylglycerol to PG. It requires a divalent metal cation cofactor.

## Reactions among these elements
1. Dihydroxyacetone phosphate + NADH => Glycerol 3-phosphate + NAD; enzyme: Glycerol-3-phosphate dehydrogenase [NAD(+)], cytoplasmic (GPD1)
2. Stearidonoyl-CoA + Glycerol 3-phosphate => Coenzyme A + LysoPA(18:4(6Z,9Z,12Z,15Z)/0:0); enzyme: Glycerol-3-phosphate acyltransferase (GPAM)
3. LysoPA(18:4(6Z,9Z,12Z,15Z)/0:0) + Eicosapentaenoyl-CoA => Coenzyme A + PA(18:4(6Z,9Z,12Z,15Z)/20:5(5Z,8Z,11Z,14Z,17Z)); enzyme: 1-Acyl-sn-glycerol-3-phosphate acyltransferase epsilon

## Proteins
Glycerol-3-phosphate dehydrogenase [NAD(+)], cytoplasmic (GPD1, P21695); 1-Acyl-sn-glycerol-3-phosphate acyltransferase epsilon (AGPAT5, Q9NUQ2); Phosphatidate cytidylyltransferase 2 (CDS2, O95674); CDP-diacylglycerol--glycerol-3-phosphate 3-phosphatidyltransferase, mitochondrial (PGS1, Q32NB8); Phosphatidylglycerophosphatase and protein-tyrosine phosphatase 1 (PTPMT1, Q8WUK0); Cardiolipin synthase (CRLS1, Q9UJA2); Glycerol-3-phosphate acyltransferase

## Genes in the diagram
GPAM

## Metabolites
Coenzyme A; Cytidine monophosphate; Cytidine triphosphate; Dihydroxyacetone phosphate; Eicosapentaenoyl-CoA; Glycerol 3-phosphate; Hydrogen Ion; LysoPA(18:4(6Z,9Z,12Z,15Z)/0:0); NAD; NADH; PA(18:4(6Z,9Z,12Z,15Z)/20:5(5Z,8Z,11Z,14Z,17Z)); PG(16:0/16:0); Phosphate; Pyrophosphate; Stearidonoyl-CoA; Water

## References
PMID 16678169, PMID 21173190, PMID 22409430, PMID 18238778, PMID 16460752, PMID 24549054, PMID 7772607, PMID 14702039, PMID 17974005